filtered-Reactions.tbl (DriesClose/Validation-PaRMMoSaHN): cholesterol degradation to androstenedione I (cholesterol oxidase)
Organism: an organism or community that the file does not name
22 reactions and 2 genes.

reaction | equation | compartment | EC | gene rule | PMID
Succinyl-CoA:acetyl-CoA C-acyltransferase | CoA + 3-Oxoadipyl-CoA -> Acetyl-CoA + Succinyl-CoA | cytosol | 2.3.1.9, 2.3.1.16 | MAHDIM_08525 or MAHDIM_10125 | -
acetyl-CoA:propanoyl-CoA 2-C-acetyltransferase | Acetyl-CoA + Propionyl-CoA <-> CoA + 2-Methylacetoacetyl-CoA | cytosol | 2.3.1.9, 2.3.1.16 | MAHDIM_08525 or MAHDIM_10125 | -
butanoyl-CoA:acetyl-CoA C-butanoyltransferase | Acetyl-CoA + Butyryl-CoA <-> CoA + 3-Oxohexanoyl-CoA | cytosol | 2.3.1.9, 2.3.1.16 | MAHDIM_08525 or MAHDIM_10125 | -
Octanoyl-CoA:acetyl-CoA C-acyltransferase | Acetyl-CoA + Octanoyl-CoA <-> CoA + 3-Oxodecanoyl-CoA | cytosol | 2.3.1.9, 2.3.1.16 | MAHDIM_08525 or MAHDIM_10125 | -
myristoyl-CoA:acetylCoA C-myristoyltransferase | Acetyl-CoA + Myristoyl-CoA <-> CoA + 3-Oxopalmitoyl-CoA | cytosol | 2.3.1.9, 2.3.1.16 | MAHDIM_08525 or MAHDIM_10125 | -
Decanoyl-CoA:acetyl-CoA C-acyltransferase | Acetyl-CoA + Decanoyl-CoA <-> CoA + 3-Oxododecanoyl-CoA | cytosol | 2.3.1.9, 2.3.1.16 | MAHDIM_08525 or MAHDIM_10125 | -
Hexanoyl-CoA:acetyl-CoA C-acyltransferase | Acetyl-CoA + Hexanoyl-CoA <-> CoA + 3-Oxooctanoyl-CoA | cytosol | 2.3.1.9, 2.3.1.16 | MAHDIM_08525 or MAHDIM_10125 | -
rxn03796 | CoA + Benzoyl acetyl-CoA <-> H+ + Acetyl-CoA + Benzoyl-CoA | cytosol | 2.3.1.9, 2.3.1.16 | MAHDIM_08525 or MAHDIM_10125 | -
Acyl-CoA:acetyl-CoA C-acyltransferase | Acetyl-CoA + Acyl-CoA <-> CoA + 3-Oxoacyl-CoA | cytosol | 2.3.1.9, 2.3.1.16 | MAHDIM_08525 or MAHDIM_10125 | -
Lauroyl-CoA:acetyl-CoA C-acyltransferase | Acetyl-CoA + Lauroyl-CoA <-> CoA + 3-Oxotetradecanoyl-CoA | cytosol | 2.3.1.9, 2.3.1.16 | MAHDIM_08525 or MAHDIM_10125 | -
rxn07681 | Acetyl-CoA + OPC6-CoA <-> CoA + 3-Oxo-OPC8-CoA | cytosol | 2.3.1.9, 2.3.1.16 | MAHDIM_08525 or MAHDIM_10125 | -
rxn07685 | Acetyl-CoA + OPC4-CoA <-> CoA + 3-Oxo-OPC6-CoA | cytosol | 2.3.1.9, 2.3.1.16 | MAHDIM_08525 or MAHDIM_10125 | -
rxn07689 | Acetyl-CoA + (+)-7-Isojasmonic acid CoA <-> CoA + 3-Oxo-OPC4-CoA | cytosol | 2.3.1.9, 2.3.1.16 | MAHDIM_08525 or MAHDIM_10125 | -
rxn07727 | Acetyl-CoA + (4Z,7Z,10Z,13Z,16Z,19Z)-Docosahexaenoyl-CoA <-> CoA + (6Z,9Z,12Z,15Z,18Z,21Z)-3-Oxotetracosahexa-6,9,12,15,18,21-enoyl-CoA | cytosol | 2.3.1.9, 2.3.1.16 | MAHDIM_08525 or MAHDIM_10125 | -
rxn07743 | Acetyl-CoA + (4Z,7Z,10Z,13Z,16Z)-Docosapentaenoyl-CoA <-> CoA + (6Z,9Z,12Z,15Z,18Z)-3-Oxotetracosapenta-6,9,12,15,18-enoyl-CoA | cytosol | 2.3.1.9, 2.3.1.16 | MAHDIM_08525 or MAHDIM_10125 | -
7-methyl-3-oxo-6-octenoyl-CoA:acetyl-CoA C-acyltransferase | CoA + 7-Methyl-3-oxo-6-octenoyl-CoA <-> Acetyl-CoA + 5-Methylhex-4-enoyl-CoA | cytosol | 2.3.1.9, 2.3.1.16 | MAHDIM_08525 or MAHDIM_10125 | -
3-methylcrotonyl-CoA:acetyl-CoA C-acyltransferase | CoA + 5-Methyl-3-oxo-4-hexenoyl-CoA <-> H+ + Acetyl-CoA + Dimethylacryloyl-CoA | cytosol | 2.3.1.9, 2.3.1.16 | MAHDIM_08525 or MAHDIM_10125 | -
3-ketoacyl-CoA thiolase | CoA + 3-Oxostearoyl-CoA -> H+ + Acetyl-CoA + Palmitoyl-CoA | cytosol | 2.3.1.9, 2.3.1.16 | MAHDIM_08525 or MAHDIM_10125 | -
3alpha,7alpha,12alpha-trihydroxy-5beta-cholanoyl-CoA:propanoyl-CoA C-acyltransferase | Propionyl-CoA + Choloyl-CoA <-> CoA + 3alpha,7alpha,12alpha-Trihydroxy-5beta-24-oxocholestanoyl-CoA | cytosol | 2.3.1.176, 2.3.1.154 | MAHDIM_10125 | -
acetyl-CoA C-acyltransferase, putative / 3-ketoacyl-CoA thiolase, putative | CoA + 3alpha,7alpha-Dihydroxy-5beta-24-oxocholestanoyl-CoA -> Propionyl-CoA + Chenodeoxyglycocholoyl-CoA | cytosol | 2.3.1.9, 2.3.1.16 | MAHDIM_08525 or MAHDIM_10125 | -
4,8,12-Trimethyltridecanoyl-CoA:propanoyl-CoA C2-4,8,12-trimethyltridecanoyltransferase | Propionyl-CoA + 4,8,12-Trimethyltridecanoyl-CoA <-> CoA + 3-Oxopristanoyl-CoA | cytosol | 2.3.1.176, 2.3.1.154 | MAHDIM_10125 | -
Propanoyl-CoA:acetyl-CoA C-acyltransferase | Propionyl-CoA + Chenodeoxycholoyl-CoA <-> CoA + 3alpha,7alpha-Dihydroxy-5beta-24-oxocholestanoyl-CoA | cytosol | 2.3.1.176, 2.3.1.154 | MAHDIM_10125 | -

Genes: MAHDIM_08525, MAHDIM_10125